Thiamine metabolism in Escherichia coli MS 84 1
Subsystem of AGORA2 Escherichia coli MS 84 1, a genome-scale metabolic model of Escherichia coli MS 84 1, version 2.01. It holds 15 reactions and 24 genes.

1. 4-amino-5-hydroxymethyl-2-methylpyrimidine synthetase
   5-amino-1-(5-phospho-D-ribosyl)imidazole + Water => 4-Amino-5-hydroxymethyl-2-methylpyrimidine + glycolaldehyde + 0.5 O2 + hydrogenphosphate  (cytosol)
   Genes: HMPREF9536_RS01435
   MetaNetX MNXR80464

2. hydroxymethylpyrimidine kinase (ATP), EC 2.7.1.49
   4-Amino-5-hydroxymethyl-2-methylpyrimidine + ATP => 4-Amino-2-methyl-5-phosphomethylpyrimidine + ADP + proton  (cytosol)
   Genes: HMPREF9536_RS22950
   MetaNetX MNXR2985

3. phosphomethylpyrimidine kinase, EC 2.7.4.7
   4-Amino-2-methyl-5-phosphomethylpyrimidine + ATP => 2-Methyl-4-amino-5-hydroxymethylpyrimidine diphosphate + ADP  (cytosol)
   Genes: 749533.3.410_18.peg
   MetaNetX MNXR69768

4. thiamine-phosphate diphosphorylase, EC 2.5.1.3
   2-Methyl-4-amino-5-hydroxymethylpyrimidine diphosphate + 4-Methyl-5-(2-phosphoethyl)-thiazole + proton => Diphosphate + Thiamin monophosphate  (cytosol)
   Genes: HMPREF9536_RS01440
   MetaNetX MNXR55960

5. Thiamin Phosphatase, EC 3.1.3.1, 3.1.3.100, 3.1.3.2
   Water + Thiamin monophosphate => hydrogenphosphate + Thiamin  (cytosol)
   KEGG R02135; MetaNetX MNXR104823

6. thiamine kinase, EC 2.7.1.89
   ATP + Thiamin => ADP + proton + Thiamin monophosphate  (cytosol)
   Genes: (HMPREF9536_RS21950 or WP_001116567.1) or WP_000414793.1

7. thiamine-phosphate kinase, EC 2.7.4.16
   ATP + Thiamin monophosphate => ADP + Thiamine diphosphate  (cytosol)
   Genes: WP_000742089.1 or HMPREF9536_RS18585

8. Thiamine-phosphate diphosphorylase
   2-Methyl-4-amino-5-hydroxymethylpyrimidine diphosphate + 4-Methyl-5-[2-(phosphonooxy)ethyl]-1,3-thiazole-2-carboxylate + 2 proton <=> Carbon dioxide + Diphosphate + Thiamin monophosphate  (cytosol)
   Genes: 749533.3.5009_5.peg

9. thiaminase, EC 3.5.99.2
   Water + Thiamin => 4-Amino-5-hydroxymethyl-2-methylpyrimidine + 4-Methyl-5-(2-hydroxyethyl)-thiazole + proton  (cytosol)
   Genes: HMPREF9536_RS00245 or WP_000766900.1 or WP_001237072.1
   MetaNetX MNXR5106

10. hydroxyethylthiazole kinase, EC 2.7.1.50
   4-Methyl-5-(2-hydroxyethyl)-thiazole + ATP => 4-Methyl-5-(2-phosphoethyl)-thiazole + ADP + proton  (cytosol)
   Genes: WP_001195605.1 or HMPREF9536_RS22955
   MetaNetX MNXR2946

11. 4-amino-2-methyl-5-phosphomethylpyrimidine synthetase
   5-amino-1-(5-phospho-D-ribosyl)imidazole + Water + Nicotinamide adenine dinucleotide => 4-Amino-2-methyl-5-phosphomethylpyrimidine + 2 Formate + 3 proton + Nicotinamide adenine dinucleotide - reduced  (cytosol)
   MetaNetX MNXR68362

12. 4-amino-2-methyl-5-phosphomethylpyrimidine synthetase
   5-amino-1-(5-phospho-D-ribosyl)imidazole + S-Adenosyl-L-methionine => 4-Amino-2-methyl-5-phosphomethylpyrimidine + carbon monoxide + 5-Deoxyadenosine + Formate + 2 proton + L-methionine  (cytosol)
   Genes: 749533.3.5010_16.peg

13. tRNA uracil 4-sulfurtransferase
   Adenylyl-[ThiS protein] + S-sulfanylcysteine-[IscS protein] + Nicotinamide adenine dinucleotide phosphate - reduced <=> AMP + HS-[IscS protein] + Nicotinamide adenine dinucleotide phosphate + Thiocarboxy-[ThiS protein]  (cytosol)
   Genes: 749533.3.1377_21.peg

14. Thiazole synthase
   1-deoxy-D-xylulose 5-phosphate + Iminoglycine + Thiocarboxy-[ThiS protein] <=> 2-[(2R,5Z)-2-Carboxy-4-methylthiazol-5(2H)-ylidene]ethyl phosphate + 2 Water + proton + [ThiS protein]  (cytosol)
   Genes: 749533.3.5006.peg

15. thiazole phosphate synthesis
   ATP + L-cysteine + 1-deoxy-D-xylulose 5-phosphate + L-tyrosine => 4-Hydroxy-benzyl alcohol + 4-Methyl-5-(2-phosphoethyl)-thiazole + L-alanine + AMP + Carbon dioxide + Water + proton + Diphosphate  (cytosol)
   Genes: unknown gene and HMPREF9536_RS01445 and unknown gene and (WP_024198473.1 or WP_000144575.1) and (WP_001166230.1 or HMPREF9536_RS01450) and HMPREF9536_RS01455
   MetaNetX MNXR69971